One subsystem of Salmonella typhimurium LT2 SEED model (ModelSEED/ProjectNotebooks), a genome-scale metabolic model of Salmonella enterica subsp. enterica serovar Typhimurium str. LT2: 31 reactions and 18 genes.

- H2O + 2',3'-Cyclic UMP → 3'-UMP in the cytosol. 2',3'-Cyclic UMP 3'-nucleotidohydrolase (EC 3.1.4.16), encoded by peg.4237.
- ATP + CMP ⇌ ADP + CDP in the cytosol. ATP:CMP phosphotransferase (EC 2.7.4.14), encoded by peg.945.
- ATP + CDP ⇌ ADP + CTP in the cytosol. ATP:nucleoside-diphosphate phosphatransferase (EC 2.7.4.6), encoded by peg.2440.
- ATP + NH3 + UTP ⇌ ADP + Phosphate + CTP + 2 H+ in the cytosol. UTP:ammonia ligase(ADP-forming) (EC 6.3.4.2), encoded by peg.2849.
- H2O + CTP + H+ → NH3 + UTP in the cytosol. CTP aminohydrolase (EC 3.5.4.13), encoded by peg.2046.
- ATP + UDP ⇌ ADP + UTP in the cytosol. ATP:nucleoside-diphosphate phosphatransferase (EC 2.7.4.6), encoded by peg.2440.
- H2O + ATP + L-Glutamine + UTP → ADP + Phosphate + L-Glutamate + CTP + 2 H+ in the cytosol. UTP:ammonia ligase(ADP-forming) (EC 6.3.4.2), encoded by peg.2849.
- ATP + IDP ⇌ ADP + ITP in the cytosol. ATP:nucleoside-diphosphate phosphatransferase (EC 2.7.4.6), encoded by peg.2440.
- H2O + H+ + 5-Methylcytosine → NH3 + Thymine in the cytosol. 5-Methylcytosine aminohydrolase (EC 3.5.4.1), encoded by peg.3220.
- Phosphate + H+ + Thymidine ⇌ Thymine + deoxyribose-1-phosphate in the cytosol. Thymidine:orthophosphate deoxyribosyltransferase (EC 2.4.2.4), encoded by peg.4393.
- Phosphate + H+ + Deoxyuridine ⇌ Uracil + deoxyribose-1-phosphate in the cytosol. deoxyuridine:orthophosphate 2-deoxy-D-ribosyltransferase (EC 2.4.2.1), encoded by peg.4395.
- Phosphate + H+ + Uridine ⇌ Uracil + Ribose 1-phosphate in the cytosol. Uridine:orthophosphate ribosyltransferase (EC 2.4.2.3), encoded by peg.3827.
- Uracil + PRPP → PPi + UMP in the cytosol. UMP:pyrophosphate phosphoribosyltransferase (EC 2.4.2.9), encoded by peg.2414.
- H2O + UMP → Phosphate + H+ + Uridine in the cytosol. Uridine 5'-monophosphate phosphohydrolase (EC 3.1.3.5), encoded by peg.34 or peg.3958 or peg.479.
- H2O + dCMP → Phosphate + H+ + Deoxycytidine in the cytosol. 2'-Deoxycytidine 5'-monophosphate phosphohydrolase (EC 3.1.3.5), encoded by peg.34 or peg.3958 or peg.479.
- H2O + H+ + Deoxycytidine → NH3 + Deoxyuridine in the cytosol. Deoxycytidine aminohydrolase (EC 3.5.4.5), encoded by peg.2108.
- ATP + Deoxyuridine ⇌ ADP + dUMP in the cytosol. ATP:deoxyuridine 5'-phosphotransferase (EC 2.7.1.21), encoded by peg.1694.
- 5-10-Methylenetetrahydrofolate + dUMP → dTMP + Dihydrofolate in the cytosol. 5,10-Methylenetetrahydrofolate:dUMP C-methyltransferase (EC 2.1.1.45), encoded by peg.2894.
- ATP + dTMP ⇌ ADP + dTDP in the cytosol. ATP:dTMP phosphotransferase (EC 2.7.4.9), encoded by peg.1161.
- ATP + dTDP ⇌ ADP + TTP in the cytosol. ATP:nucleoside-diphosphate phosphatransferase (EC 2.7.4.6), encoded by peg.2440.
- ATP + Thymidine ⇌ ADP + dTMP in the cytosol. ATP:thymidine 5'-phosphotransferase (EC 2.7.1.21), encoded by peg.1694.
- H2O + dTMP → Phosphate + H+ + Thymidine in the cytosol. Thymidylate 5'-phosphohydrolase (EC 3.1.3.5), encoded by peg.34 or peg.3958 or peg.479.
- ATP + dUDP ⇌ ADP + dUTP in the cytosol. ATP:nucleoside-diphosphate phosphatransferase (EC 2.7.4.6), encoded by peg.2440.
- H2O + 2',3'-Cyclic CMP → 3'-CMP in the cytosol. 2',3'-Cyclic CMP 3'-nucleotidohydrolase (EC 3.1.4.16), encoded by peg.4237.
- H2O + H+ + Cytosine → NH3 + Uracil in the cytosol. Cytosine aminohydrolase (EC 3.5.4.1), encoded by peg.3220.
- NADPH + H+ + trdox ⇌ NADP + trdrd in the cytosol. TRDR (EC 1.8.1.9), encoded by peg.924.
- ATP + dCMP ⇌ ADP + dCDP in the cytosol. ATP:CMP phosphotransferase (EC 2.7.4.14), encoded by peg.945.
- ATP + dCDP ⇌ ADP + dCTP in the cytosol. ATP:nucleoside-diphosphate phosphatransferase (EC 2.7.4.6), encoded by peg.2440.
- H2O + H+ + dCTP → NH3 + dUTP in the cytosol. dCTP aminohydrolase (EC 3.5.4.13), encoded by peg.2046.
- H2O + CMP → Phosphate + H+ + Cytidine in the cytosol. Cytidine-5'-monophosphate phosphohydrolase (EC 3.1.3.5), encoded by peg.34 or peg.3958 or peg.479.
- H2O + H+ + Cytidine → NH3 + Uridine in the cytosol. Cytidine aminohydrolase (EC 3.5.4.5), encoded by peg.2108.

Genes: peg.34, peg.3958, peg.479, peg.1161, peg.4237, peg.945, peg.2440, peg.3220, peg.2894, peg.2108, peg.4393, peg.2046, peg.1694, peg.3827, peg.924, peg.2849, peg.2414, peg.4395

Subsystem: pyrimidine conversions